One subsystem of 525283.9 (emmamglass/PATHGENN), a genome-scale metabolic model of Fusobacterium nucleatum subsp. nucleatum ATCC 23726: 11 reactions and 10 genes.
The model file names no subsystems; reactions are grouped by the subsystem or pathway that their identifiers have in BiGG, VMH, KEGG or MetaCyc, so a group may be only a fragment of its pathway.
Identifiers like fnu:FN1324 are KEGG genes, often of other species, which seem to stand in for this genome's matching genes.

1. 1-Deoxy-D-xylulose-5-phosphate isomeroreductase, EC 1.1.1.267
   2-C-methyl-D-erythritol4-phosphate + NADP <-> 1-deoxy-D-xylulose5-phosphate + NADPH + H+  (cytosol)
   Genes: fnu:FN1324

2. 2-C-methyl-D-erythritol 2,4-cyclodiphosphate synthase, EC 4.6.1.12
   2-C-methyl-D-erythritol2-4-cyclodiphosphate + CMP -> 2-phospho-4--cytidine5-diphospho-2-C-methyl-D-erythritol  (cytosol)
   Genes: fus:HMPREF0409_02076

3. Cdp-Me Kinase, EC 2.7.1.148
   4--cytidine5-diphospho-2-C-methyl-D-erythritol + ATP <-> ADP + H+ + 2-phospho-4--cytidine5-diphospho-2-C-methyl-D-erythritol  (cytosol)
   Genes: fnu:FN0021

4. (E)-4-hydroxy-3-methylbut-2-en-1-yl-diphosphate:oxidized ferredoxin, EC 1.17.7.1
   2 H+ + 2-C-methyl-D-erythritol2-4-cyclodiphosphate + 2 Reducedferredoxin <-> H2O + 1-Hydroxy-2-methyl-2-butenyl 4-diphosphate + 2 Oxidizedferredoxin  (cytosol)
   Genes: fnu:FN0478

5. (E)-4-hydroxy-3-methylbut-2-en-1-yl diphosphate reductase, EC 1.17.1.2
   1-Hydroxy-2-methyl-2-butenyl 4-diphosphate + NADH + H+ -> H2O + NAD + DMAPP  (cytosol)
   Genes: fus:HMPREF0409_02068

6. (2E,6E)-farnesyl diphosphate synthetase, EC 2.5.1.1
   DMAPP + Isopentenyldiphosphate -> PPi + H+ + Geranyldiphosphate  (cytosol)
   Genes: fnu:FN1327

7. (2E,6E)-farnesyl diphosphate synthase, EC 2.5.1.10
   Geranyldiphosphate + Isopentenyldiphosphate -> PPi + H+ + Farnesyldiphosphate  (cytosol)
   Genes: fnu:FN1327

8. Heppp Synthase, EC 2.5.1.30
   4 Isopentenyldiphosphate + Farnesyldiphosphate -> all-trans-Heptaprenyl diphosphate + 4 PPi + 4 H+  (cytosol)
   Genes: fnu:FN0367 or fnu:FN1541 or sth:STH903

9. Trans,Trans-Farnesyl-Diphosphate:Isopentenyl-Diphosphate Farnesyltranstransferase, EC 2.5.1.29
   Isopentenyldiphosphate + Farnesyldiphosphate -> PPi + H+ + Geranylgeranyl diphosphate  (cytosol)
   Genes: fnu:FN1327

10. (E)-4-hydroxy-3-methylbut-2-en-1-yl diphosphate reductase, EC 1.17.1.2
   NADPH + H+ + 1-Hydroxy-2-methyl-2-butenyl 4-diphosphate -> H2O + NADP + Isopentenyldiphosphate  (cytosol)
   Genes: fus:HMPREF0409_02068

11. Di-Trans,Poly-Cis-Decaprenyl-Diphosphate:Isopentenyl-Diphosphate, EC 2.5.1.31
   trans,trans,cis-Geranylgeranyl diphosphate + 7 Isopentenyldiphosphate -> Bactoprenyl diphosphate + 7 PPi + 7 H+  (cytosol)
   Genes: fnu:FN1326

Genes: fnu:FN0367, fnu:FN1541, sth:STH903, fnu:FN1327, fnu:FN1326, fnu:FN1324, fus:HMPREF0409_02068, fus:HMPREF0409_02076, fnu:FN0021, fnu:FN0478

Subsystem: Terpenoid backbone biosynthesis